2-Oxocarboxylic acid metabolism - Solobacterium moorei
KEGG pathway smoe01210
Organism: Solobacterium moorei (Prokaryotes > Bacteria > other Bacillota > Solobacterium)
The steps and any description are KEGG's general ones. This genome's genes are matched to them by orthology.
Class: Pathway map

Reactions:
- (R)-2,3-Dihydroxy-3-methylbutanoate => 3-Methyl-2-oxobutanoic acid. (R)-2,3-Dihydroxy-3-methylbutanoate <=> 3-Methyl-2-oxobutanoic acid + H2O (R04441, EC 4.2.1.9). Catalysed by dihydroxy-acid dehydratase: RGT18_14320.
- (R)-2,3-Dihydroxy-3-methylpentanoate => (S)-3-Methyl-2-oxopentanoic acid. (R)-2,3-Dihydroxy-3-methylpentanoate <=> (S)-3-Methyl-2-oxopentanoic acid + H2O (R05070, EC 4.2.1.9). Catalysed by dihydroxy-acid dehydratase: RGT18_14320.
- L-Aspartate => 4-Phospho-L-aspartate. ATP + L-Aspartate <=> ADP + 4-Phospho-L-aspartate (R00480, EC 2.7.2.4). Catalysed by aspartate kinase: RGT18_02950.
- 4-Phospho-L-aspartate => L-Aspartate 4-semialdehyde. L-Aspartate 4-semialdehyde + Orthophosphate + NADP+ <=> 4-Phospho-L-aspartate + NADPH + H+ (R02291, EC 1.2.1.11). Catalysed by aspartate-semialdehyde dehydrogenase: RGT18_02960.
- Pyruvate => Acetyl-CoA. 2 Reduced ferredoxin + Acetyl-CoA + CO2 + 2 H+ <=> 2 Oxidized ferredoxin + Pyruvate + CoA (R01196, EC 1.2.7.1). Catalysed by pyruvate-ferredoxin/flavodoxin oxidoreductase: nifJ (RGT18_14620).
- Pyruvate => Acetyl-CoA. Pyruvate + CoA + Oxidized flavodoxin <=> Acetyl-CoA + CO2 + Reduced flavodoxin (R10866, EC 1.2.8.1). Catalysed by pyruvate-ferredoxin/flavodoxin oxidoreductase: nifJ.
- (S)-2-Acetolactate => (R)-Acetoin. (S)-2-Acetolactate <=> (R)-Acetoin + CO2 (R02948, EC 4.1.1.5). Catalysed by acetolactate decarboxylase: budA (RGT18_23820).

Modules complete in this genome:
- Pyruvate oxidation, pyruvate => acetyl-CoA (M00307)
